Galactose metabolism in an organism or community that the file does not name
Subsystem of Bifidobacterium_34 (cgj-tang/MAMBO_MCMC_run), a genome-scale metabolic model of an organism or community that the file does not name. It holds 10 reactions and 12 genes.
The model file names no subsystems; reactions are grouped by the subsystem or pathway that their identifiers have in BiGG, VMH, KEGG or MetaCyc, so a group may be only a fragment of its pathway.

1. UDPglucose 4-epimerase (rxn00214_c0), EC 5.1.3.2
   UDP-glucose <=> UDP-galactose  (cytosol_0)
   Genes: kb|g.1296.peg.1501

2. UDP-D-galactopyranose furanomutase (rxn00358_c0), EC 5.4.99.9
   UDP-galactose <=> UDP-D-galacto-1,4-furanose  (cytosol_0)
   Genes: kb|g.1296.peg.1795

3. UTP:alpha-D-hexose-1-phosphate uridylyltransferase (rxn00355_c0), EC 2.7.7.10
   UTP + D-Galactose 1-phosphate <=> PPi + UDP-galactose  (cytosol_0)
   Genes: kb|g.1296.peg.598

4. rxn03838 (rxn03838_c0), EC 3.2.1.22
   H2O + Manninotriose => Galactose + Melibiose  (cytosol_0)
   Genes: (kb|g.1296.peg.1368) or (kb|g.1296.peg.355) or (kb|g.1296.peg.1266) or (kb|g.1296.peg.1699) or (kb|g.1296.peg.1284)

5. ATP:D-galactose 1-phosphotransferase (rxn00808_c0), EC 2.7.1.6
   ATP + Galactose <=> ADP + D-Galactose 1-phosphate  (cytosol_0)
   Genes: kb|g.1296.peg.869

6. alpha-D-Glucoside glucohydrolase (rxn00817_c0), EC 3.2.1.22
   H2O + Melibiose <=> D-Glucose + Galactose  (cytosol_0)
   Genes: (kb|g.1296.peg.1368) or (kb|g.1296.peg.355) or (kb|g.1296.peg.1266) or (kb|g.1296.peg.1699) or (kb|g.1296.peg.1284)

7. a-galactosidase (stachyose) (rxn02596_c0), EC 3.2.1.22
   H2O + Stachyose => Galactose + Melitose  (cytosol_0)
   Genes: (kb|g.1296.peg.1368) or (kb|g.1296.peg.355) or (kb|g.1296.peg.1266) or (kb|g.1296.peg.1699) or (kb|g.1296.peg.1284)

8. Raffinose fructohydrolase (rxn01737_c0), EC 3.2.1.26
   H2O + Melitose => D-Fructose + Melibiose  (cytosol_0)
   Genes: (kb|g.1296.peg.844) or (kb|g.1296.peg.1511)

9. Raffinose galactohydrolase (rxn00818_c0), EC 3.2.1.22
   H2O + Melitose => Sucrose + Galactose  (cytosol_0)
   Genes: (kb|g.1296.peg.1368) or (kb|g.1296.peg.355) or (kb|g.1296.peg.1266) or (kb|g.1296.peg.1699) or (kb|g.1296.peg.1284)

10. alpha-D-Glucoside glucohydrolase (rxn00575_c0), EC 3.2.1.10, 3.2.1.20, 3.2.1.48
   H2O + Sucrose => D-Glucose + D-Fructose  (cytosol_0)
   Genes: kb|g.1296.peg.1493